EMBL GEMs Clostridium botulinum A str ATCC 3502: Pyruvate metabolism
Organism: Clostridium botulinum A str ATCC 3502
8 reactions and 17 genes.
The model file names no subsystems; reactions are grouped by the subsystem or pathway that their identifiers have in BiGG, VMH, KEGG or MetaCyc, so a group may be only a fragment of its pathway.

1. Acetate kinase, EC 2.7.2.15
   Acetate + ATP <=> Acetyl phosphate + ADP  (cytosol)
   Genes: YP_001254957.1

2. Phosphotransacetylase, EC 2.3.1.8
   Acetyl-CoA + Phosphate <=> Acetyl phosphate + CoA  (cytosol)
   Genes: YP_001254958.1 or YP_001255908.1

3. Alcohol dehydrogenase (ethanol), EC 1.1.1.71
   Ethanol + NAD+ <=> Acetaldehyde + H+ + NADH  (cytosol)
   Genes: YP_001252889.1 or YP_001254622.1

4. Acetaldehyde dehydrogenase (acetylating), EC 1.2.1.10
   Acetaldehyde + CoA + NAD+ <=> Acetyl-CoA + H+ + NADH  (cytosol)
   Genes: YP_001252889.1 or YP_001254604.1

5. Lactate racemase, EC 5.1.2.1
   L-Lactate <=> D-Lactate  (cytosol)
   Genes: YP_001254314.1

6. D-lactate dehydrogenase, EC 1.1.1.28
   D-Lactate + NAD+ <=> H+ + NADH + Pyruvate  (cytosol)
   Genes: YP_001255767.1 or YP_001255768.1

7. Pyruvate formate lyase, EC 2.3.1.54
   CoA + Pyruvate => Acetyl-CoA + Formate  (cytosol)
   Genes: YP_001255705.1 or (YP_001254613.1 and YP_001254614.1) or (YP_001255672.1 and YP_001256058.1) or (YP_001255704.1 and YP_001255705.1)

8. Sodium transport out via ABC system, EC 3.6.3.15, 3.6.3.7
   ATP [cytosol] + H2O [cytosol] + Sodium [cytosol] => ADP [cytosol] + H+ [cytosol] + Phosphate [cytosol] + Sodium [extracellular space]
   Genes: YP_001254730.1 and YP_001254731.1